One subsystem of PlantCoreMetabolism v1.3.0 (NAMlab/PlantEd), a genome-scale metabolic model of an organism or community that the file does not name: 6 reactions.

reaction | equation | compartment | EC | gene rule | PMID
GLUTATHIONE-REDUCT-NADPH-RXN:Glutathione reductase (NADPH) | 1.09 PROTON + NADPH + OXIDIZED-GLUTATHIONE -> NADP + 2 GLUTATHIONE | mitochondrion | 1.8.1.7 | - | -
GLUTATHIONE-REDUCT-NADPH-RXN:Glutathione reductase (NADPH) | 1.09 PROTON + NADPH + OXIDIZED-GLUTATHIONE -> NADP + 2 GLUTATHIONE | plastid | 1.8.1.7 | - | -
GLUTATHIONE-REDUCT-NADPH-RXN:Glutathione reductase (NADPH) | 1.09 PROTON + NADPH + OXIDIZED-GLUTATHIONE -> NADP + 2 GLUTATHIONE | mitochondrion | 1.8.1.7 | - | -
GLUTATHIONE-REDUCT-NADPH-RXN:Glutathione reductase (NADPH) | 1.09 PROTON + NADPH + OXIDIZED-GLUTATHIONE -> NADP + 2 GLUTATHIONE | plastid | 1.8.1.7 | - | -
GLUTATHIONE-REDUCT-NADPH-RXN:Glutathione reductase (NADPH) | 1.09 PROTON + NADPH + OXIDIZED-GLUTATHIONE -> NADP + 2 GLUTATHIONE | mitochondrion | 1.8.1.7 | - | -
GLUTATHIONE-REDUCT-NADPH-RXN:Glutathione reductase (NADPH) | 1.09 PROTON + NADPH + OXIDIZED-GLUTATHIONE -> NADP + 2 GLUTATHIONE | plastid | 1.8.1.7 | - | -

Subsystem: glutathioneredoxreactionsII